filtered-Reactions.tbl (DriesClose/Validation-PaRMMoSaHN): norspermidine biosynthesis
Organism: an organism or community that the file does not name
3 reactions and 3 genes.

- ATP + L-Aspartate <=> ADP + 4-Phospho-L-aspartate in the cytosol. ATP:L-aspartate 4-phosphotransferase (EC 2.7.2.4), encoded by MAHDIM_04450. KEGG R00480; MetaNetX MNXR96085.
- Phosphate + NADP + L-Aspartate4-semialdehyde <=> H+ + NADPH + 4-Phospho-L-aspartate in the cytosol. L-Aspartate-4-semialdehyde:NADP+ oxidoreductase (phosphorylating) (EC 1.2.1.11), encoded by MAHDIM_09135. KEGG R02291; MetaNetX MNXR96039.
- L-Glutamate + L-Aspartate4-semialdehyde <=> 2-Oxoglutarate + L-2,4-Diaminobutyrate in the cytosol. L-2,4-diaminobutyrate:2-oxoglutarate 4-aminotransferase (EC 2.6.1.76), encoded by MAHDIM_04745. KEGG R06977; MetaNetX MNXR97074.

Genes: MAHDIM_04450, MAHDIM_09135, MAHDIM_04745